One subsystem of Lactobacillus kunkeei strain LMbo (Tjmoutinho/Lactobacillus), a genome-scale metabolic model of Apilactobacillus kunkeei: 36 reactions and 35 genes.
The model file names no subsystems; reactions are grouped by the subsystem or pathway that their identifiers have in BiGG, VMH, KEGG or MetaCyc, so a group may be only a fragment of its pathway.

reaction | equation | compartment | EC | gene rule | PMID
ATP:CMP phosphotransferase | ATP + CMP + H+ ⇌ ADP + CDP | cytosol | 2.7.4.14, 2.7.4.25 | 148814_._13_._peg_._771 | -
2'-Deoxycytidine diphosphate:oxidized-thioredoxin 2'-oxidoreductase | CDP + trdrd → H2O + dCDP + trdox | cytosol | 1.17.4.1 | 148814_._13_._peg_._377 and 148814_._13_._peg_._378 and 148814_._13_._peg_._87 | -
ATP:dCMP phosphotransferase | ATP + H+ + dCMP ⇌ ADP + dCDP | cytosol | 2.7.4.14, 2.7.4.25 | 148814_._13_._peg_._771 | -
NADPH:oxidized-thioredoxin oxidoreductase | NADPH + H+ + trdox ⇌ NADP + trdrd | cytosol | 1.6.4.5, 1.8.1.9 | 148814_._13_._peg_._218 or 148814_._13_._peg_._412 | -
2'-Deoxyuridine 5'-triphosphate:oxydized-thioredoxin 2'-oxidoreductase | CTP + trdrd → H2O + dCTP + trdox | cytosol | 1.17.4.2 | 148814_._13_._peg_._34 | -
2'-Deoxyuridine 5'-triphosphate:oxydized-thioredoxin 2'-oxidoreductase | UTP + trdrd → H2O + dUTP + trdox | cytosol | 1.17.4.2 | 148814_._13_._peg_._34 | -
dUTP nucleotidohydrolase | H2O + dUTP → PPi + 2 H+ + dUMP | cytosol | 3.6.1.19, 3.6.1.23 | 148814_._13_._peg_._360 | -
ATP:deoxyuridine 5'-phosphotransferase | ATP + Deoxyuridine ⇌ ADP + H+ + dUMP | cytosol | 2.7.1.21 | 148814_._13_._peg_._488 | -
ATP:dUMP phosphotransferase | ATP + H+ + dUMP ⇌ ADP + dUDP | cytosol | 2.7.4.4, 2.7.4.9 | 148814_._13_._peg_._716 | -
5,10-Methylenetetrahydrofolate:dUMP C-methyltransferase | 5-10-Methylenetetrahydrofolate + dUMP → dTMP + Dihydrofolate | cytosol | 2.1.1.45 | 148814_._13_._peg_._763 | -
ATP:thymidine 5'-phosphotransferase | ATP + Thymidine ⇌ ADP + H+ + dTMP | cytosol | 2.7.1.21 | 148814_._13_._peg_._488 | -
ATP:dTMP phosphotransferase | ATP + H+ + dTMP ⇌ ADP + dTDP | cytosol | 2.7.4.12, 2.7.4.13, 2.7.4.9 | 148814_._13_._peg_._386 | -
2'-Deoxyuridine 5'-diphosphate:oxidized-thioredoxin 2'-oxidoreductase | UDP + trdrd → H2O + dUDP + trdox | cytosol | 1.17.4.1 | 148814_._13_._peg_._377 and 148814_._13_._peg_._378 and 148814_._13_._peg_._87 | -
dCMP aminohydrolase | H2O + H+ + dCMP → NH3 + dUMP | cytosol | 3.5.4.12 | 148814_._13_._peg_._869 | -
(S)-Dihydroorotate amidohydrolase | H2O + S-Dihydroorotate ⇌ H+ + N-Carbamoyl-L-aspartate | cytosol | 3.5.2.3 | 148814_._13_._peg_._232 | -
ITP:cytidine 5'-phosphotransferase | ITP + Cytidine ⇌ CMP + H+ + IDP | cytosol | 2.7.1.48 | 148814_._13_._peg_._771 | -
ITP:uridine 5'-phosphotransferase | ITP + Uridine ⇌ H+ + IDP + UMP | cytosol | 2.7.1.48 | 148814_._13_._peg_._743 | -
GTP:uridine 5'-phosphotransferase | GTP + Uridine ⇌ GDP + H+ + UMP | cytosol | 2.7.1.48 | 148814_._13_._peg_._743 | -
ATP:UMP phosphotransferase | ATP + H+ + UMP ⇌ ADP + UDP | cytosol | 2.7.4.14, 2.7.4.22, 2.7.4.4 | 148814_._13_._peg_._983 or 148814_._13_._peg_._716 | -
ATP:uridine 5'-phosphotransferase | ATP + Uridine ⇌ ADP + H+ + UMP | cytosol | 2.7.1.48 | 148814_._13_._peg_._743 | -
GTP:cytidine 5'-phosphotransferase | GTP + Cytidine ⇌ GDP + CMP + H+ | cytosol | 2.7.1.-, 2.7.1.48 | 148814_._13_._peg_._743 | -
2',3'-Cyclic CMP 3'-nucleotidohydrolase | H2O + 2',3'-Cyclic CMP → H+ + 3'-CMP | cytosol | 3.1.4.16 | 148814_._13_._peg_._213 | -
2',3'-Cyclic UMP 3'-nucleotidohydrolase | H2O + 2',3'-Cyclic UMP → H+ + 3'-UMP | cytosol | 3.1.4.16 | 148814_._13_._peg_._213 | -
uracil hydro-lyase (adding D-ribose 5-phosphate;pseudouridine-5'-phosphate-forming) | Uracil + ribose-5-phosphate → H2O + Pseudouridine 5'-phosphate | cytosol | 3.2.-.-, 4.2.1.70 | 148814_._13_._peg_._662 and 148814_._13_._peg_._776 | -
UMP:diphosphate phospho-alpha-D-ribosyltransferase | Uracil + PRPP → PPi + H+ + UMP | cytosol | 2.4.2.9 | 148814_._13_._peg_._493 and 148814_._13_._peg_._661 | -
UTP:L-glutamine amido-ligase (ADP-forming) | H2O + ATP + L-Glutamine + UTP → ADP + Phosphate + L-Glutamate + CTP + 2 H+ | cytosol | 6.3.4.2 | 148814_._13_._peg_._322 or 148814_._13_._peg_._1396 | -
UTP:ammonia ligase(ADP-forming) | ATP + NH3 + UTP ⇌ ADP + Phosphate + CTP + 2 H+ | cytosol | 6.3.4.2 | 148814_._13_._peg_._322 or 148814_._13_._peg_._1396 | -
hydrogen-carbonate:L-glutamine amido-ligase (ADP-forming, carbamate-phosphorylating) | H2O + 2 ATP + L-Glutamine + H2CO3 → 2 ADP + Phosphate + L-Glutamate + 2 H+ + Carbamoylphosphate | cytosol | 6.3.5.5 | (148814_._13_._peg_._1130 or 148814_._13_._peg_._233 or 148814_._13_._peg_._660) and (148814_._13_._peg_._1131 or 148814_._13_._peg_._234 or 148814_._13_._peg_._659) | -
Carbamoyl-phosphate:L-aspartate carbamoyltransferase | L-Aspartate + Carbamoylphosphate → Phosphate + H+ + N-Carbamoyl-L-aspartate | cytosol | 2.1.3.2 | 148814_._13_._peg_._231 | -
ATP:cytidine 5'-phosphotransferase | ATP + Cytidine ⇌ ADP + CMP + H+ | cytosol | 2.7.1.-, 2.7.1.213, 2.7.1.48 | 148814_._13_._peg_._743 | -
UTP:cytidine 5'-phosphotransferase | UTP + Cytidine ⇌ UDP + CMP + H+ | cytosol | 2.7.1.48 | 148814_._13_._peg_._743 | -
Deoxycytidine aminohydrolase | H2O + H+ + Deoxycytidine → NH3 + Deoxyuridine | cytosol | 3.5.4.14, 3.5.4.5 | 148814_._13_._peg_._722 | -
(S)-dihydroorotate:fumarate oxidoreductase | O2 + S-Dihydroorotate → H2O2 + Orotate | cytosol | 1.3.3.1, 1.3.98.1 | 148814_._13_._peg_._235 | -
Orotidine-5'-phosphate:diphosphate phospho-alpha-D-ribosyl-transferase | PRPP + Orotate → PPi + H+ + Orotidylic acid | cytosol | 2.4.2.10 | 148814_._13_._peg_._1381 or 148814_._13_._peg_._1281 | -
orotidine-5'-phosphate carboxy-lyase (UMP-forming) | H+ + Orotidylic acid → CO2 + UMP | cytosol | 4.1.1.23 | 148814_._13_._peg_._1380 | -
Cytidine aminohydrolase | H2O + H+ + Cytidine → NH3 + Uridine | cytosol | 3.5.4.5 | 148814_._13_._peg_._722 | -

Genes: 148814_._13_._peg_._771, 148814_._13_._peg_._34, 148814_._13_._peg_._1380, 148814_._13_._peg_._869, 148814_._13_._peg_._1381, 148814_._13_._peg_._1281, 148814_._13_._peg_._232, 148814_._13_._peg_._743, 148814_._13_._peg_._213, 148814_._13_._peg_._488, 148814_._13_._peg_._662, 148814_._13_._peg_._776, 148814_._13_._peg_._493, 148814_._13_._peg_._661, 148814_._13_._peg_._322, 148814_._13_._peg_._1396, 148814_._13_._peg_._231, 148814_._13_._peg_._1130, 148814_._13_._peg_._233, 148814_._13_._peg_._660, 148814_._13_._peg_._1131, 148814_._13_._peg_._234, 148814_._13_._peg_._659, 148814_._13_._peg_._716, 148814_._13_._peg_._722, 148814_._13_._peg_._235, 148814_._13_._peg_._377, 148814_._13_._peg_._378, 148814_._13_._peg_._87, 148814_._13_._peg_._983, 148814_._13_._peg_._360, 148814_._13_._peg_._386, 148814_._13_._peg_._218, 148814_._13_._peg_._412, 148814_._13_._peg_._763

Subsystem: Pyrimidine metabolism